IJN1463EXP_duplicated (brsynth/damn_library): Inorganic Ion Transport and Metabolism
Organism: Pseudomonas putida KT2440
84 reactions and 99 genes.
The model file names no subsystems; reactions are grouped by the subsystem or pathway that their identifiers have in BiGG, VMH, KEGG or MetaCyc, so a group may be only a fragment of its pathway.

1. Aerobactin reductase
   2 Aerobactin + FADH2 → 2 Aerobactin minus Fe3 + FAD + 2 Fe2+ + 2 H+  (cytosol)

2. Aerobactin secretion (to periplasm)
   Aerobactin minus Fe3 [cytosol] + H+ [periplasm] → Aerobactin minus Fe3 [periplasm] + H+ [cytosol]

3. Iron (Fe+2) transport out via proton antiport (periplasm)
   Fe2+ [cytosol] + H+ [periplasm] → Fe2+ [periplasm] + H+ [cytosol]
   Genes: fieF

4. Ferroxidase, EC 1.16.3.1
   4 Fe2+ + 4 H+ + O2 → 4 Iron (Fe3+) + 2 H2O  (periplasm)
   Genes: copA-II or copA-I or bfr-II

5. Iron (III) transport via ABC system (periplasm to cytoplasm), EC 3.6.3.30
   ATP [cytosol] + Iron (Fe3+) [periplasm] + H2O [cytosol] → ADP [cytosol] + Iron (Fe3+) [cytosol] + H+ [cytosol] + Phosphate [cytosol]
   Genes: (PP_4881 and PP_4882 and PP_1078) or (fbpA and PP_5195 and PP_1078)

6. Aerobactin reductase
   2 Aerobactin + Reduced FMN → 2 Aerobactin minus Fe3 + 2 Fe2+ + FMN + 2 H+  (cytosol)

7. Aerobactin Fe-loading reaction (spontaneous)
   Aerobactin minus Fe3 + Iron (Fe3+) → Aerobactin  (extracellular space)
   Genes: PP_s0001

8. FMNH2-dependent monooxygenase, EC 1.14.14.5
   Reduced FMN + Isethionic acid + O2 → FMN + Glycolaldehyde + H2O + H+ + Sulfite  (cytosol)
   Genes: ssuD or PP_2765 or PP_3219

9. FMNH2-dependent monooxygenase (methanesulfonate), EC 1.14.14.34, 1.14.14.5
   Reduced FMN + Methanesulfonate + O2 → Formaldehyde + FMN + H2O + H+ + Sulfite  (cytosol)
   Genes: ssuD

10. FMNH2-dependent monooxygenase (ethanesulfonate)
   Ethanesulfonate + Reduced FMN + O2 → Acetaldehyde + FMN + H2O + H+ + Sulfite  (cytosol)
   Genes: ssuD

11. FMNH2-dependent monooxygenase (butanesulfonate), EC 1.14.14.5
   Butanesulfonate + Reduced FMN + O2 → Butanal + FMN + H2O + H+ + Sulfite  (cytosol)
   Genes: ssuD

12. FMNH2-dependent monooxygenase (sulfoacetate)
   Reduced FMN + O2 + Sulfoacetate → FMN + Glyoxylate + H2O + H+ + Sulfite  (cytosol)
   Genes: ssuD

13. Iron transport from ferric-dicitrate via ABC system (periplasm)
   ATP [cytosol] + Fe(III)dicitrate [periplasm] + H2O [cytosol] → ADP [cytosol] + 2 Citrate [cytosol] + Iron (Fe3+) [cytosol] + H+ [cytosol] + Phosphate [cytosol]
   Genes: ((PP_2593 or fatD) and PP_2592 and fatB) or (PP_2417 and PP_2416 and PP_2418)

14. Ferrichrome transport via ABC system (periplasm), EC 3.6.3.34
   ATP [cytosol] + Ferrichrome [periplasm] + H2O [cytosol] → ADP [cytosol] + Ferrichrome [cytosol] + H+ [cytosol] + Phosphate [cytosol]
   Genes: (PP_2417 and PP_2416 and PP_2418) or ((PP_2593 or fatD) and PP_2592 and fatB)

15. Ferrichrome reductase
   FADH2 + 2 Ferrichrome → FAD + 2 Fe2+ + 2 Ferrichrome minus Fe(III) + 2 H+  (cytosol)

16. Ferrichrome (minus Fe) secretion (to periplasm)
   Ferrichrome minus Fe(III) [cytosol] + H+ [periplasm] → Ferrichrome minus Fe(III) [periplasm] + H+ [cytosol]

17. Ferrichrome (minus Fe) secretion (to extracellular)
   Ferrichrome minus Fe(III) [periplasm] + H+ [periplasm] → Ferrichrome minus Fe(III) [extracellular space] + H+ [cytosol]

18. Ferrichrome Fe(III)-loading reaction (spontaneous)
   Iron (Fe3+) + Ferrichrome minus Fe(III) → Ferrichrome  (extracellular space)
   Genes: PP_s0001

19. Ferrichrome reductase
   2 Ferrichrome + Reduced FMN → 2 Fe2+ + 2 Ferrichrome minus Fe(III) + FMN + 2 H+  (cytosol)

20. Fe-enterobactin transport via ABC system (periplasm), EC 3.6.3.34
   ATP [cytosol] + Fe-enterobactin [periplasm] + H2O [cytosol] → ADP [cytosol] + Fe-enterobactin [cytosol] + H+ [cytosol] + Phosphate [cytosol]

21. Fe-enterobactin reduction (Fe(III)-unloading)
   FADH2 + 2 Fe-enterobactin → 2 Enterochelin + FAD + 2 Fe2+ + 2 H+  (cytosol)

22. Fe-enterobactin reduction (Fe(III)-unloading)
   2 Fe-enterobactin + Reduced FMN → 2 Enterochelin + 2 Fe2+ + FMN + 2 H+  (cytosol)

23. Enterochelin transport (secretion periplasm)
   Enterochelin [periplasm] + H+ [periplasm] → Enterochelin [extracellular space] + H+ [cytosol]

24. Enterobactin Fe(III) binding (spontaneous)
   Enterochelin + Iron (Fe3+) → Fe-enterobactin  (extracellular space)
   Genes: PP_s0001

25. Ferroxamine transport via ABC system (periplasm)
   ATP [cytosol] + Generic ferrioxamine-Fe-III [periplasm] + H2O [cytosol] → ADP [cytosol] + Generic ferrioxamine-Fe-III [cytosol] + H+ [cytosol] + Phosphate [cytosol]
   Genes: (PP_2417 and PP_2416 and PP_2418) or ((PP_2593 or fatD) and PP_2592 and fatB)

26. Ferroxamine reductase
   FADH2 + 2 Generic ferrioxamine-Fe-III → FAD + 2 Fe2+ + 2 Ferroxamine minus Fe(3) + 2 H+  (cytosol)

27. Ferroxamine (minus Fe3) secretion (to periplasm)
   Ferroxamine minus Fe(3) [cytosol] + H+ [periplasm] → Ferroxamine minus Fe(3) [periplasm] + H+ [cytosol]

28. Ferroxamine (minus Fe3) secretion (to extracellular)
   Ferroxamine minus Fe(3) [periplasm] + H+ [periplasm] → Ferroxamine minus Fe(3) [extracellular space] + H+ [cytosol]

29. Ferroxamine Fe3-loading reaction (spontaneous)
   Iron (Fe3+) + Ferroxamine minus Fe(3) → Generic ferrioxamine-Fe-III  (extracellular space)
   Genes: PP_s0001

30. Ferroxamine reductase
   2 Generic ferrioxamine-Fe-III + Reduced FMN → 2 Fe2+ + 2 Ferroxamine minus Fe(3) + FMN + 2 H+  (cytosol)

31. Hydrogen sulfide oxidation
   Hydrogen sulfide + 2 O2 → 2 H+ + Sulfate  (cytosol)
   Genes: PP_s0001

32. Mercury (Hg+2) transport out via proton antiport (periplasm)
   H+ [periplasm] + Mercury charged 2 [cytosol] → H+ [cytosol] + Mercury charged 2 [periplasm]
   Genes: fieF

33. Magnesium (+2) transport in via diffusion
   Magnesium [periplasm] → Magnesium [cytosol]
   Genes: mgtE or PP_1843

34. Magnesium (Mg+2) ABC transporter (ubtake, periplasm), EC 3.6.3.2
   ATP [cytosol] + H2O [cytosol] + Magnesium [periplasm] → ADP [cytosol] + H+ [cytosol] + Magnesium [cytosol] + Phosphate [cytosol]
   Genes: mgtA

35. Molybdate transport via ABC system (periplasm), EC 3.6.3.29
   ATP [cytosol] + H2O [cytosol] + Molybdate [periplasm] → ADP [cytosol] + H+ [cytosol] + Molybdate [cytosol] + Phosphate [cytosol]
   Genes: modA and modB and modC

36. Sodium proton antiporter (H:NA is 1.5) (periplasm)
   3 H+ [periplasm] + 2 Sodium [cytosol] → 3 H+ [cytosol] + 2 Sodium [periplasm]
   Genes: nhaB

37. Sodium transport out via proton antiport (cytoplasm to periplasm)
   H+ [periplasm] + Sodium [cytosol] → H+ [cytosol] + Sodium [periplasm]
   Genes: PP_1587 or nhaP

38. Sodium proton antiporter (H:NA is 2) (periplasm)
   2 H+ [periplasm] + Sodium [cytosol] → 2 H+ [cytosol] + Sodium [periplasm]
   Genes: nhaA-I or nhaA-II

39. Ammonia reversible transport (periplasm)
   Ammonium [periplasm] → Ammonium [cytosol]
   Genes: amtB or PP_2106

40. O2 transport via diffusion (periplasm)
   O2 [periplasm] → O2 [cytosol]
   Genes: PP_s0001

41. Phosphate reversible transport via symport (periplasm)
   H+ [periplasm] + Phosphate [periplasm] → H+ [cytosol] + Phosphate [cytosol]
   Genes: pitB or PP_4103

42. Phosphate transport via ABC system (uptake, periplasm), EC 3.6.3.27
   ATP [cytosol] + H2O [cytosol] + Phosphate [periplasm] → ADP [cytosol] + H+ [cytosol] + 2 Phosphate [cytosol]
   Genes: (pstA and pstB-I and pstC and pstS) or (PP_5327 and pstB-II and PP_5328 and PP_5329)

43. Selenatenate transport via ABC system (periplasm)
   ATP [cytosol] + H2O [cytosol] + Selenate [periplasm] → ADP [cytosol] + H+ [cytosol] + Phosphate [cytosol] + Selenate [cytosol]
   Genes: (tauA and tauB-II and tauC) or (ssuA and ssuB and ssuC) or (cysA and sbp-II and cysU and sbp-I) or (cysA and sbp-II and cysU and cysW)

44. Sulfate transport in via proton symport (periplasm to cytoplasm)
   H+ [periplasm] + Sulfate [periplasm] → H+ [cytosol] + Sulfate [cytosol]
   Genes: PP_0718 or PP_1407

45. Sulfate transport via ABC system (periplasm), EC 3.6.3.25
   ATP [cytosol] + H2O [cytosol] + Sulfate [periplasm] → ADP [cytosol] + H+ [cytosol] + Phosphate [cytosol] + Sulfate [cytosol]
   Genes: (cysA and sbp-II and cysU and cysW) or (cysA and cysU and cysW and sbp-I)

46. Thiosulfate transport via ABC system (periplasm), EC 3.6.3.25
   ATP [cytosol] + H2O [cytosol] + Thiosulfate [periplasm] → ADP [cytosol] + H+ [cytosol] + Phosphate [cytosol] + Thiosulfate [cytosol]
   Genes: (cysA and sbp-II and cysU and cysW) or (cysA and cysU and cysW and sbp-I)

47. Tungstate transport via ABC system (periplasm), EC 3.6.3.55
   ATP [cytosol] + H2O [cytosol] + Tungstate [periplasm] → ADP [cytosol] + H+ [cytosol] + Phosphate [cytosol] + Tungstate [cytosol]
   Genes: modA and modB and modC

48. Silver transport out via proton antiport
   Silver [cytosol] + H+ [extracellular space] → Silver [extracellular space] + H+ [cytosol]
   Genes: czcC and cusB and cusA and cusF

49. Chloride transport out via proton antiport (2:1) (periplasm)
   2 Chloride [periplasm] + H+ [cytosol] → 2 Chloride [cytosol] + H+ [periplasm]
   Genes: PP_3959

50. Sodium transport out via proton antiport (cytoplasm to periplasm)
   H+ [cytosol] + Sodium [periplasm] → H+ [periplasm] + Sodium [cytosol]

51. Ammonia reversible transport (periplasm)
   Ammonium [cytosol] → Ammonium [periplasm]

52. O2 transport via diffusion (periplasm)
   O2 [cytosol] → O2 [periplasm]

53. Phosphate reversible transport via symport (periplasm)
   H+ [cytosol] + Phosphate [cytosol] → H+ [periplasm] + Phosphate [periplasm]

54. Calcium / sodium antiporter (1:1)
   Calcium [cytosol] + Sodium [periplasm] → Calcium [periplasm] + Sodium [cytosol]
   Genes: PP_0928

55. Calcium / sodium antiporter (1:1)
   Calcium [periplasm] + Sodium [cytosol] → Calcium [cytosol] + Sodium [periplasm]

56. Cadmium (Cd+2) ABC transporter (periplasm), EC 3.6.3.46, 3.6.3.3
   ATP [cytosol] + Cadmium [cytosol] + H2O [cytosol] → ADP [cytosol] + Cadmium [periplasm] + H+ [cytosol] + Phosphate [cytosol]
   Genes: cadA-III

57. Cadmium (+2) transport in via permease (no H+)
   Cadmium [periplasm] → Cadmium [cytosol]

58. Cadmium (Cd+2) transport out via proton antiport (periplasm)
   Cadmium [cytosol] + H+ [periplasm] → Cadmium [periplasm] + H+ [cytosol]
   Genes: fieF

59. Copper (Cu+2) ABC transporter (periplasm), EC 3.6.3.4
   ATP [cytosol] + Copper [cytosol] + H2O [cytosol] → ADP [cytosol] + Copper [periplasm] + H+ [cytosol] + Phosphate [cytosol]
   Genes: cadA-II

60. Copper transport in via permease (no H+)
   Copper [periplasm] → Copper [cytosol]

61. Potassium ABC transporter (periplasm), EC 3.6.3.10, 3.6.3.12
   ATP [cytosol] + H2O [cytosol] + Potassium [periplasm] → ADP [cytosol] + H+ [cytosol] + Potassium [cytosol] + Phosphate [cytosol]
   Genes: kdpA and kdpB and kdpC

62. Potassium transport out via proton antiport (periplasm)
   H+ [periplasm] + Potassium [cytosol] → H+ [cytosol] + Potassium [periplasm]
   Genes: kefB-III or cvrA or (mrpAB and mrpC and mrpD and mrpE and mrpF and mrpG) or kefB-I or kefB-II

63. Potassium transport in via proton symport (periplasm)
   H+ [periplasm] + Potassium [periplasm] → H+ [cytosol] + Potassium [cytosol]
   Genes: kup or (trkA and trkH-I) or (trkA and trkH-II)

64. Manganese (Mn+2) transport out via proton antiport (periplasm)
   H+ [periplasm] + Manganese [cytosol] → H+ [cytosol] + Manganese [periplasm]
   Genes: fieF

65. Manganese Mn2 transport via ABC system periplasm, EC 3.6.3.35
   ATP [cytosol] + H2O [cytosol] + Manganese [periplasm] → ADP [cytosol] + H+ [cytosol] + Manganese [cytosol] + Phosphate [cytosol]
   Genes: PP_3801 and PP_3802 and PP_3803

66. Nickle (Ni+2) transport out via proton antiport (periplasm)
   H+ [periplasm] + Nickel [cytosol] → H+ [cytosol] + Nickel [periplasm]
   Genes: fieF

67. Nickel (+2) transport in via permease (no H+)
   Nickel [periplasm] → Nickel [cytosol]
   Genes: PP_1843

68. Nickle (Ni+2) ABC transporter (periplasm), EC 3.6.3.24
   ATP [cytosol] + H2O [cytosol] + Nickel [cytosol] → ADP [cytosol] + H+ [cytosol] + Nickel [periplasm] + Phosphate [cytosol]
   Genes: nikD or nikE

69. Nickel transport via ABC system (uptake, periplasm), EC 3.6.3.24
   ATP [cytosol] + H2O [cytosol] + Nickel [periplasm] → ADP [cytosol] + H+ [cytosol] + Nickel [cytosol] + Phosphate [cytosol]
   Genes: (nikA and nikB and nikC and nikD and nikE) or mgtA

70. Nitrite transport in via proton symport, reversible (periplasm)
   H+ [periplasm] + Nitrite [periplasm] → H+ [cytosol] + Nitrite [cytosol]
   Genes: yfdC or nasA

71. Nitrite transport in via proton symport, reversible (periplasm)
   H+ [cytosol] + Nitrite [cytosol] → H+ [periplasm] + Nitrite [periplasm]

72. NO transport (diffusion)
   Nitric oxide [periplasm] → Nitric oxide [cytosol]

73. NO transport (diffusion)
   Nitric oxide [cytosol] → Nitric oxide [periplasm]

74. Selenate glutathione reductase
   4 Reduced glutathione + 2 H+ + Selenite → Selenodiglutathione + Oxidized glutathione + 3 H2O  (cytosol)

75. Selenate glutathione reductase II
   Selenodiglutathione + H+ + NADPH → Glutathiolselenolate + Reduced glutathione + NADP+  (cytosol)

76. Selenate glutathione reductase III
   Glutathiolselenolate + NADPH → Reduced glutathione + NADP+ + Selenide  (cytosol)

77. Arsenate reductase, EC 1.20.4.1
   Arsenate + 2 Reduced glutathione → Arsenite + Oxidized glutathione + H2O  (cytosol)
   Genes: yfgD or PP_1928 or PP_2716

78. SO2 transport via diffusion (periplasm)
   Sulfur dioxide [periplasm] → Sulfur dioxide [cytosol]
   Genes: PP_s0001

79. SO2 transport via diffusion (periplasm)
   Sulfur dioxide [cytosol] → Sulfur dioxide [periplasm]

80. Zinc (Zn+2) ABC transporter, efflux (periplasm), EC 3.6.3.5
   ATP [cytosol] + H2O [cytosol] + Zinc [cytosol] → ADP [cytosol] + H+ [cytosol] + Phosphate [cytosol] + Zinc [periplasm]
   Genes: cadA-I or cadA-III

81. Zinc (Zn+2) transport via ABC system (periplasm), EC 3.6.3.5
   ATP [cytosol] + H2O [cytosol] + Zinc [periplasm] → ADP [cytosol] + H+ [cytosol] + Phosphate [cytosol] + Zinc [cytosol]
   Genes: (PP_0120 and znuB and znuC) or (PP_3801 and PP_3802 and PP_3803)

82. Zinc (Zn+2) transport out via proton antiport (periplasm)
   H+ [periplasm] + Zinc [cytosol] → H+ [cytosol] + Zinc [periplasm]
   Genes: fieF

83. Cobalt (Co+2) transport out via proton antiport (periplasm)
   Co2+ [cytosol] + H+ [periplasm] → Co2+ [periplasm] + H+ [cytosol]
   Genes: fieF

84. Cobalt transport in via permease (no H+)
   Co2+ [periplasm] → Co2+ [cytosol]
   Genes: PP_2955 or PP_1843